Butanoate metabolism in Bacillus subtilis subsp. subtilis str. 168
Subsystem of Bacillus subtilis subsp. subtilis str. 168_GCF_000009045.1.seed (wupeng1998/PEAR), a genome-scale metabolic model of Bacillus subtilis subsp. subtilis str. 168. It holds 5 reactions and 10 genes.
The model file names no subsystems; reactions are grouped by the subsystem or pathway that their identifiers have in BiGG, VMH, KEGG or MetaCyc, so a group may be only a fragment of its pathway.

- Acetate + Butyryl-CoA <=> Acetyl-CoA + Butyrate in the cytosol. Butanoyl-CoA:acetate CoA-transferase (EC 2.8.3.8), encoded by yodS or yodR.
- NAD + D-Malate => NADH + CO2 + Pyruvate in the cytosol. (R)-Malate:NAD+ oxidoreductase (decarboxylating) (EC 1.1.1.83), encoded by ycsA.
- ATP + CoA + Acetoacetate => PPi + AMP + H+ + Acetoacetyl-CoA in the cytosol. Acetoacetate:CoA ligase (AMP-forming) (EC 6.2.1.16), encoded by (ydaB or lcfA or lcfB or yhfT or ldeI) and ldeI.
- NAD + BDOH <=> NADH + H+ + (-)-acetoin in the cytosol. (R,R)-Butane-2,3-diol:NAD+ oxidoreductase (EC 1.1.1.4), encoded by bdhA.
- H+ + (2S)-2-hydroxy-2-methyl-3-oxobutanoate => CO2 + (-)-acetoin in the cytosol. (S)-2-Hydroxy-2-methyl-3-oxobutanoate carboxy-lyase (EC 4.1.1.5), encoded by alsD.

Genes: yodS, yodR, ycsA, ydaB, lcfA, lcfB, yhfT, ldeI, bdhA, alsD